Transport, ER membrane to vacuolar membrane in Yarrowia lipolytica CLIB122
Subsystem of Model Exported from COBRA Toolbox (Ampholyt/ppa-yli-comparison), a genome-scale metabolic model of Yarrowia lipolytica CLIB122. It holds 7 reactions.

1. phosphatidate transport, ER membrane-vacuolar membrane (3829g)
   phosphatidate (m378) <-> phosphatidate (m1686)  (cytoplasm)

2. 1-phosphatidyl-1D-myo-inositol transport, ER membrane-vacuolar membrane (3837g)
   1-phosphatidyl-1D-myo-inositol (m1648) <-> 1-phosphatidyl-1D-myo-inositol (m897)  (cytoplasm)

3. phosphatidyl-L-serine transport, ER membrane-vacuolar membrane (3845g)
   phosphatidyl-L-serine (m1631) <-> phosphatidyl-L-serine (m875)  (cytoplasm)

4. phosphatidylethanolamine transport, vacuolar membrane-ER membrane (3853g)
   phosphatidylethanolamine (m877) <-> phosphatidylethanolamine (m1633)  (cytoplasm)

5. 1-phosphatidyl-1D-myo-inositol 3-phosphate transport, vacuolar membrane-ER membrane (3861g)
   1-phosphatidyl-1D-myo-inositol 3-phosphate (m15) <-> 1-phosphatidyl-1D-myo-inositol 3-phosphate (m1677)  (cytoplasm)

6. 1-phosphatidyl-1D-myo-inositol 3-phosphate transport, vacuolar membrane-Golgi membrane (3941g)
   1-phosphatidyl-1D-myo-inositol 3-phosphate (m15) <-> 1-phosphatidyl-1D-myo-inositol 3-phosphate (m1678)  (cytoplasm)

7. 1-phosphatidyl-1D-myo-inositol 3,5-bisphosphate transport, vacuolar membrane-cell envelope (3949g)
   1-phosphatidyl-1D-myo-inositol 3,5-bisphosphate (m17) <-> 1-phosphatidyl-1D-myo-inositol 3,5-bisphosphate (m22)  (cytoplasm)